Cardiolipin Biosynthesis CL(18:1(11Z)/22:5(4Z,7Z,10Z,13Z,16Z)/22:5(7Z,10Z,13Z,16Z,19Z)/22:5(4Z,7Z,10Z,13Z,16Z)) (SMP0028797, PW029674)

Organism: Homo sapiens
Category: Metabolic

Reactions and transport:
1. NADH + Dihydroxyacetone phosphate + Hydrogen Ion => NAD + Glycerol 3-phosphate; catalyst: Glycerol-3-phosphate dehydrogenase [NAD(+)], cytoplasmic (GPD1)
2. Glycerol 3-phosphate + cis-Vaccenoyl-CoA => Coenzyme A + LPA(18:1(11Z)/0:0); catalyst: Glycerol-3-phosphate acyltransferase 1, mitochondrial (GPAM)
3. Osbondoyl-CoA + LPA(18:1(11Z)/0:0) => Coenzyme A + PA(18:1(11Z)/22:5(4Z,7Z,10Z,13Z,16Z)); catalyst: 1-acyl-sn-glycerol-3-phosphate acyltransferase epsilon (AGPAT5)
4. Cytidine triphosphate + PA(18:1(11Z)/22:5(4Z,7Z,10Z,13Z,16Z)) => CDP-DG(18:1(11Z)/22:5(4Z,7Z,10Z,13Z,16Z)) + Pyrophosphate; catalyst: Phosphatidate cytidylyltransferase 2 (CDS2); EC 2.7.7.41
5. CDP-DG(18:1(11Z)/22:5(4Z,7Z,10Z,13Z,16Z)) + Glycerol 3-phosphate => Cytidine monophosphate + PGP(18:1(11Z)/22:5(4Z,7Z,10Z,13Z,16Z)); catalyst: CDP-diacylglycerol--glycerol-3-phosphate 3-phosphatidyltransferase, mitochondrial (PGS1); EC 2.7.8.5
6. Water + PGP(18:1(11Z)/22:5(4Z,7Z,10Z,13Z,16Z)) => PG(18:1(11Z)/22:5(4Z,7Z,10Z,13Z,16Z)) + Phosphate; catalyst: Phosphatidylglycerophosphatase and protein-tyrosine phosphatase 1 (PTPMT1)
7. PG(18:1(11Z)/22:5(4Z,7Z,10Z,13Z,16Z)) + CDP-DG(22:5(7Z,10Z,13Z,16Z,19Z)/22:5(4Z,7Z,10Z,13Z,16Z)) => Cytidine monophosphate + CL(18:1(11Z)/22:5(4Z,7Z,10Z,13Z,16Z)/22:5(7Z,10Z,13Z,16Z,19Z)/22:5(4Z,7Z,10Z,13Z,16Z)); catalyst: Cardiolipin synthase (CRLS1)

Linked pathways:
Glycolysis via Dihydroxyacetone phosphate

Proteins:
Phosphatidate cytidylyltransferase 2 (CDS2, O95674); Cardiolipin synthase (CRLS1, Q9UJA2); CDP-diacylglycerol--glycerol-3-phosphate 3-phosphatidyltransferase, mitochondrial (PGS1, Q32NB8); Glycerol-3-phosphate acyltransferase 1, mitochondrial (GPAM, Q9HCL2); Glycerol-3-phosphate dehydrogenase [NAD(+)], cytoplasmic (GPD1, P21695); Phosphatidylglycerophosphatase and protein-tyrosine phosphatase 1 (PTPMT1, Q8WUK0); 1-acyl-sn-glycerol-3-phosphate acyltransferase epsilon (AGPAT5, Q9NUQ2)

Metabolites:
CDP-DG(18:1(11Z)/22:5(4Z,7Z,10Z,13Z,16Z)); CDP-DG(22:5(7Z,10Z,13Z,16Z,19Z)/22:5(4Z,7Z,10Z,13Z,16Z)); CL(18:1(11Z)/22:5(4Z,7Z,10Z,13Z,16Z)/22:5(7Z,10Z,13Z,16Z,19Z)/22:5(4Z,7Z,10Z,13Z,16Z)); Coenzyme A; Cytidine monophosphate; Cytidine triphosphate; Dihydroxyacetone phosphate; Glycerol 3-phosphate; Hydrogen Ion; LPA(18:1(11Z)/0:0); NAD; NADH; Osbondoyl-CoA; PA(18:1(11Z)/22:5(4Z,7Z,10Z,13Z,16Z)); PG(18:1(11Z)/22:5(4Z,7Z,10Z,13Z,16Z)); PGP(18:1(11Z)/22:5(4Z,7Z,10Z,13Z,16Z)); Phosphate; Pyrophosphate; Water; cis-Vaccenoyl-CoA

Summary:
Cardiolipin (CL) is an important component of the inner mitochondrial membrane where it constitutes about 20% of the total lipid composition. It is essential for the optimal function of numerous enzymes that are involved in mitochondrial energy metabolism. (Wikipedia) Cardiolipin biosynthesis occurs mainly in the mitochondria, but there also exists an alternative synthesis route for CDP-diacylglycerol that takes place in the endoplasmic reticulum. This second route may supplement this pathway. All membrane-localized enzymes are coloured dark green in the image. First, dihydroxyacetone phosphate (or glycerone phosphate) from glycolysis is used by the cytosolic enzyme glycerol-3-phosphate dehydrogenase [NAD(+)] to synthesize sn-glycerol 3-phosphate. Second, the mitochondrial outer membrane enzyme glycerol-3-phosphate acyltransferase esterifies an acyl-group to the sn-1 position of sn-glycerol 3-phosphate to form 1-acyl-sn-glycerol 3-phosphate (lysophosphatidic acid or LPA). Third, the enzyme 1-acyl-sn-glycerol-3-phosphate acyltransferase converts LPA into phosphatidic acid (PA or 1,2-diacyl-sn-glycerol 3-phosphate) by esterifying an acyl-group to the sn-2 position of the glycerol backbone. PA is then transferred to the inner mitochondrial membrane to continue cardiolipin synthesis. Fourth, magnesium-dependent phosphatidate cytidylyltransferase catalyzes the conversion of PA into CDP-diacylglycerol. Fifth, CDP-diacylglycerol--glycerol-3-phosphate 3-phosphatidyltransferase synthesizes phosphatidylglycerophosphate (PGP). Sixth, phosphatidylglycerophosphatase and protein-tyrosine phosphatase dephosphorylates PGP to form phosphatidylglycerol (PG). Last, cardiolipin synthase catalyzes the synthesis of cardiolipin by transferring a phosphatidyl group from a second CDP-diacylglycerol to PG. It requires a divalent metal cation cofactor.

References:
PMID 16678169, PMID 21173190, PMID 22409430, PMID 18238778, PMID 16460752, PMID 24549054, PMID 7772607, PMID 14702039, PMID 17974005